StdEciJO1366 (JBEI/edd): tRNA charging
Organism: an organism or community that the file does not name
22 reactions and 1 gene.
The model file names no subsystems; reactions are grouped by the subsystem or pathway that their identifiers have in BiGG, VMH, KEGG or MetaCyc, so a group may be only a fragment of its pathway.

1. Alanyl-tRNA synthetase (ALATRS), EC 6.1.1.7
   L-Alanine + ATP + tRNA(Ala) -> L-Alanyl-tRNA(Ala) + AMP + Diphosphate  (cytosol)
   Genes: N.A.

2. Arginyl-tRNA synthetase (ARGTRS), EC 6.1.1.19
   L-Arginine + ATP + tRNA(Arg) -> AMP + L-Arginyl-tRNA(Arg) + Diphosphate  (cytosol)
   Genes: N.A.

3. Asparaginyl-tRNA synthetase (ASNTRS), EC 6.1.1.22
   L-Asparagine + ATP + tRNA(Asn) -> AMP + L-Asparaginyl-tRNA(Asn) + Diphosphate  (cytosol)
   Genes: N.A.

4. Aspartyl-tRNA synthetase (ASPTRS), EC 6.1.1.12, 6.1.1.23
   L-Aspartate + ATP + tRNA(Asp) -> AMP + L-Aspartyl-tRNA(Asp) + Diphosphate  (cytosol)
   Genes: N.A.

5. Cysteinyl-tRNA synthetase (CYSTRS), EC 6.1.1.15, 6.1.1.16
   ATP + L-Cysteine + tRNA(Cys) -> AMP + L-Cysteinyl-tRNA(Cys) + Diphosphate  (cytosol)
   Genes: N.A.

6. Glutaminyl-tRNA synthetase (GLNTRS), EC 6.1.1.18
   ATP + L-Glutamine + tRNA(Gln) -> AMP + L-Glutaminyl-tRNA(Gln) + Diphosphate  (cytosol)
   Genes: N.A.

7. Glycyl-tRNA synthetase (GLYTRS), EC 6.1.1.14
   ATP + Glycine + tRNA(Gly) -> AMP + Glycyl-tRNA(Gly) + Diphosphate  (cytosol)
   Genes: N.A.

8. Histidyl-tRNA synthetase (HISTRS), EC 6.1.1.21
   ATP + L-Histidine + tRNA(His) -> AMP + L-Histidyl-tRNA(His) + Diphosphate  (cytosol)
   Genes: N.A.

9. Isoleucyl-tRNA synthetase (ILETRS), EC 6.1.1.5
   ATP + L-Isoleucine + tRNA(Ile) -> AMP + L-Isoleucyl-tRNA(Ile) + Diphosphate  (cytosol)
   Genes: N.A.

10. Leucyl-tRNA synthetase (LEUTRS), EC 6.1.1.4
   ATP + L-Leucine + tRNA(Leu) -> AMP + L-Leucyl-tRNA(Leu) + Diphosphate  (cytosol)
   Genes: N.A.

11. Lysyl-tRNA synthetase (LYSTRS), EC 6.1.1.6
   ATP + L-Lysine + tRNA(Lys) -> AMP + L-Lysine-tRNA (Lys) + Diphosphate  (cytosol)
   Genes: N.A.

12. Methionyl-tRNA synthetase (METTRS), EC 6.1.1.10
   ATP + L-Methionine + tRNA(Met) -> AMP + L-Methionyl-tRNA (Met) + Diphosphate  (cytosol)
   Genes: N.A.

13. Methionyl-tRNA formyltransferase (FMETTRS), EC 2.1.2.9
   10-Formyltetrahydrofolate + L-Methionyl-tRNA (Met) -> N-Formylmethionyl-tRNA + H+ + 5,6,7,8-Tetrahydrofolate  (cytosol)
   Genes: N.A.

14. Phenylalanyl-tRNA synthetase (PHETRS), EC 6.1.1.20
   ATP + L-Phenylalanine + tRNA(Phe) -> AMP + L-Phenylalanyl-tRNA(Phe) + Diphosphate  (cytosol)
   Genes: N.A.

15. Prolyl-tRNA synthetase (PROTRS), EC 6.1.1.15
   ATP + L-Proline + tRNA(Pro) -> AMP + Diphosphate + L-Prolyl-tRNA(Pro)  (cytosol)
   Genes: N.A.

16. Seryl-tRNA synthetase (SERTRS), EC 6.1.1.11
   ATP + L-Serine + tRNA(Ser) -> AMP + Diphosphate + L-Seryl-tRNA(Ser)  (cytosol)
   Genes: N.A.

17. Seryl-tRNA synthetase (selenocystein) (SERTRS2), EC 6.1.1.11
   ATP + L-Serine + tRNA(SeCys) -> AMP + Diphosphate + L-Seryl-tRNA(Sec)  (cytosol)
   Genes: N.A.

18. Selenocysteine synthase (SELCYSS), EC 2.9.1.1
   Selenophosphate + L-Seryl-tRNA(Sec) -> H+ + Phosphate + L-Selenocysteinyl-tRNA(Sec)  (cytosol)
   Genes: N.A.

19. Threonyl-tRNA synthetase (THRTRS), EC 6.1.1.3
   ATP + L-Threonine + tRNA(Thr) -> AMP + Diphosphate + L-Threonyl-tRNA(Thr)  (cytosol)
   Genes: N.A.

20. Tryptophanyl-tRNA synthetase (TRPTRS), EC 6.1.1.2
   ATP + tRNA(Trp) + L-Tryptophan -> AMP + Diphosphate + L-Tryptophanyl-tRNA(Trp)  (cytosol)
   Genes: N.A.

21. Tyrosyl-tRNA synthetase (TYRTRS), EC 6.1.1.1
   ATP + tRNA(Tyr) + L-Tyrosine -> AMP + Diphosphate + L-Tyrosyl-tRNA(Tyr)  (cytosol)
   Genes: N.A.

22. Valyl-tRNA synthetase (VALTRS), EC 6.1.1.9
   ATP + tRNA(Val) + L-Valine -> AMP + Diphosphate + L-Valyl-tRNA(Val)  (cytosol)
   Genes: N.A.